Pantothenate and CoA biosynthesis in Capnocytophaga ochracea DSM 7271
Subsystem of 521097.5 (emmamglass/PATHGENN), a genome-scale metabolic model of Capnocytophaga ochracea DSM 7271. It holds 11 reactions and 8 genes.
The model file names no subsystems; reactions are grouped by the subsystem or pathway that their identifiers have in BiGG, VMH, KEGG or MetaCyc, so a group may be only a fragment of its pathway.
Gene identifiers with a prefix, such as coc:Coch_1531, appear to be sequence matches in KEGG and can belong to other species.

reaction | equation | compartment | EC | gene rule | PMID
rxn30578_c: 3-CH3-2-OXOBUTANOATE-OH-CH3-XFER-RXN | H2O + 3-Methyl-2-oxobutanoate + 5-10-Methylenetetrahydrofolate ⇌ 2-Dehydropantoate + Tetrahydrofolate | cytosol | 2.1.2.11 | coc:Coch_1531 | -
rxn02128_c: ATP:pantothenate 4'-phosphotransferase | Pantetheine + ATP ⇌ Phosphopantetheine + ADP + H+ | cytosol | 2.7.1.33, 2.7.1.34 | coc:Coch_0777 | -
rxn06022_c: [Acyl-carrier-protein] 4'-pantetheine-phosphohydrolase | H2O + ACP ⇌ apo-ACP + Phosphopantetheine + 2 H+ | cytosol | 3.1.4.14 | coc:Coch_0128 | -
rxn32643_c: Pantetheine-Phosphate Adenylyltransferase | ATP + Phosphopantetheine → Dephospho-CoA + PPi | cytosol | 2.7.7.3 | coc:Coch_1371 | -
rxn33067_c: Dephospho-Coa Kinase | ATP + Dephospho-CoA → ADP + CoA + H+ | cytosol | 2.7.1.24 | coc:Coch_1427 or pdt:Prede_1602 | -
rxn06023_c: CoA:apo-[acyl-carrier-protein] pantetheinephosphotransferase | CoA + apo-ACP ⇌ Adenosine 3-5-bisphosphate + ACP | cytosol | 2.7.8.-, 2.7.8.7 | coc:Coch_0671 | -
rxn03047_c: ATP:pantothenate 4'-phosphotransferase | N-Pantothenoylcysteine + ATP ⇌ ADP + H+ + (R)-4'-Phosphopantothenoyl-L-cysteine | cytosol | 2.7.1.33 | coc:Coch_0777 | -
rxn02341_c: N-[(R)-4'-Phosphopantothenoyl]-L-cysteine carboxy-lyase | (R)-4'-Phosphopantothenoyl-L-cysteine + H+ → CO2 + Phosphopantetheine | cytosol | 4.1.1.36 | coc:Coch_1500 | -
R03018_c: ATP:pantothenate 4-phosphotransferase | H2O [cytosol] + ATP [cytosol] + PAN [extracellular] → ADP [cytosol] + Phosphate [cytosol] + H+ [cytosol] + PAN [cytosol] | several | - | - | -
rxn12510_c: ATP:pantothenate 4'-phosphotransferase | ATP + PAN ⇌ ADP + H+ + 4-phosphopantothenate | cytosol | 2.7.1.33 | coc:Coch_0777 | -
rxn09177_c: (R)-4'-Phosphopantothenate:L-Cysteine Ligase | 4-phosphopantothenate + CTP + L-Cysteine → PPi + CMP + 2 H+ + (R)-4'-Phosphopantothenoyl-L-cysteine | cytosol | 6.3.2.5 | coc:Coch_1500 | -